One subsystem of rBioNetDB (TheMEMOLab/SalmonMicrobialGenomeAtlas_SMGA), a genome-scale metabolic model of an organism or community that the file does not name: 45 reactions.
The model file names no subsystems; reactions are grouped by the subsystem or pathway that their identifiers have in BiGG, VMH, KEGG or MetaCyc, so a group may be only a fragment of its pathway.

1. Hydroxylation of 3- (3-Hydroxyphenyl)Propionate
   NADPH + O2 + H+ + 3-(3-hydroxy-phenyl)propionate => H2O + NADP+ + 3-(3-Hydroxy-Phenyl)Propionate Hydroxy Derivative  (cytosol)

2. Glucuronidation of 3- (3-Hydroxyphenyl)Propionate Hydroxy Derivative
   3-(3-Hydroxy-Phenyl)Propionate Hydroxy Derivative + UDP-D-glucuronate => H+ + 3-(3-Hydroxy-Phenyl)Propionate Hydroxy Derivative Glucuronide + UDP C9H11N2O12P2  (cytosol)

3. CCOAAT
   plac + ecnmlcoa <=> Trans-Cinnamate + rphacoa  (cytosol)

4. CINNMR
   Reduced ferredoxin + Trans-Cinnamate <=> Oxidized ferredoxin + Phenylpropanoate  (cytosol)

5. CINNMCOADH
   2 H+ + 2 NADH + Oxidized ferredoxin + cinnmcoa <=> 2 NAD+ + Reduced ferredoxin + pppncoa  (cytosol)

6. PPPNCOAPLACOAT
   plac + pppncoa <=> Phenylpropanoate + placcoa  (cytosol)

7. PLACOAD
   placcoa => H2O + cinnmcoa  (cytosol)

8. PLACOAS
   ATP C10H12N5O13P3 + CoA + plac <=> ADP C10H12N5O10P2 + Phosphate + placcoa  (cytosol)

9. PPPNDOR
   H+ + NADH + Trans-Cinnamate <=> NAD+ + Phenylpropanoate  (cytosol)

10. PhAL
   L-Phenylalanine <=> Ammonium + Trans-Cinnamate  (cytosol)

11. CNMLOHOR
   NADPH + H+ + cinnmaldh <=> NADP+ + cinnmoh  (cytosol)

12. DHLPHEOR
   2 3,4-Dihydroxy-L-phenylalanine <=> 2 Ammonium + 2 3-(4-Hydroxyphenyl)pyruvate  (cytosol)

13. DHPHEOGAT
   2 2-Oxoglutarate + 2 3,4-Dihydroxy-L-phenylalanine <=> O2 + 2 L-Glutamate + 2 3-(4-Hydroxyphenyl)pyruvate  (cytosol)

14. LAGAT
   2-Oxoglutarate + L-Arogenate <=> L-Glutamate + Prephenate  (cytosol)

15. LARGNAT
   Oxaloacetate + L-Arogenate <=> L-Aspartate + Prephenate  (cytosol)

16. DHLPHEORi
   2 3,4-Dihydroxy-L-phenylalanine => 2 Ammonium + 2 3-(4-Hydroxyphenyl)pyruvate  (cytosol)

17. HMR_6802
   S-Adenosyl-L-methionine + N-methyltyraminium => H+ + S-Adenosyl-L-homocysteine + Hordenine  (cytosol)

18. MELTOX
   O2 + H+ + NADH + melt => H2O + NAD+ + 3-(2,3-Dihydroxyphenyl)propanoate  (cytosol)

19. N-Benzoylglycine amidohydrolase, EC 3.5.1.32
   H2O + N-Benzoylglycine <=> Glycine + Benzoate  (cytosol)

20. PADCL
   H+ + Trans 4 Hydroxycinnamate C9H7O3 <=> CO2 + 4vnlphe  (cytosol)

21. PHE4MO
   O2 + L-Phenylalanine + Tetrahydrobiopterin => H2O + L-Tyrosine + 6,7-Dihydrobiopterin  (cytosol)

22. PHEADT
   ATP C10H12N5O13P3 + L-Phenylalanine <=> H+ + Diphosphate + nadlphe  (cytosol)

23. PHEAT
   2-Oxoglutarate + D-phenylalanine <=> Phenylpyruvate + D-Glutamate  (cytosol)

24. PHETA2
   Pyruvate + L-Phenylalanine <=> L-Alanine + Phenylpyruvate  (cytosol)

25. Formation of Phenyl-Lactate
   NAD+ + Phenyllactate <=> H+ + NADH + Phenylpyruvate  (cytosol)

26. PHPDC
   H+ + Phenylpyruvate => CO2 + Phenylacetaldehyde  (cytosol)

27. r0545
   H2O + NAD+ + Phenylacetaldehyde => 2 H+ + NADH + Phenylacetic acid  (cytosol)

28. PACCOALr
   ATP C10H12N5O13P3 + CoA + Phenylacetic acid <=> AMP C10H12N5O7P + Diphosphate + Phenylacetyl-CoA  (cytosol)

29. Phenylacetyl-CoA:L-glutamine alpha-N-phenylacetyltransferase, EC 2.3.1.14
   L-Glutamine + Phenylacetyl-CoA => CoA + Alpha-N-Phenylacetyl-L-glutamine  (cytosol)

30. PHACOAO
   O2 + H2O + Phenylacetyl-CoA => dhdpacoa  (cytosol)

31. KACOAT2
   H2O + CoA + dhdpacoa => Acetyl-CoA + hoacoa  (cytosol)

32. PHENACT
   Acetyl-CoA + L-Phenylalanine <=> H+ + CoA + naclphe  (cytosol)

33. PPHAC
   Phosphate + Phenylacetyl-CoA <=> CoA + phacp  (cytosol)

34. PHACK
   ADP C10H12N5O10P2 + phacp <=> ATP C10H12N5O13P3 + Phenylacetic acid  (cytosol)

35. PLACOR
   NAD+ + plac <=> H+ + NADH + Phenylpyruvate  (cytosol)

36. Phenylpyruvate:oxygen oxidoreductase (hydroxylating,decarboxylating), EC 1.13.11.27
   O2 + Phenylpyruvate => CO2 + 2-Hydroxyphenylacetate  (cytosol)

37. PHEPH
   H2O + CO2 + phep <=> 2 H+ + Phosphate + 4-Hydroxybenzoate  (cytosol)

38. L-Phenylalanine carboxy-lyase, EC 4.1.1.28, 4.1.1.53
   H+ + L-Phenylalanine => CO2 + Phenethylamine  (cytosol)

39. Phenethylamine oxidase, EC 1.4.3.21, 1.4.3.22, 1.4.3.4
   O2 + H2O + Phenethylamine => Hydrogen peroxide + Ammonium + Phenylacetaldehyde  (cytosol)

40. PLACD
   plac => H2O + Trans-Cinnamate  (cytosol)

41. PSSH
   H2O + phesft <=> H+ + Phenol + Sulfate  (cytosol)

42. QNOR
   NADPH + O2 + H+ + Quinate <=> H2O + NADP+ + 3hqn  (cytosol)

43. QUI3OR
   NADP+ + quint <=> NADPH + H+ + 3-Dehydroquinate  (cytosol)

44. QUI5OR
   NAD+ + quint <=> H+ + NADH + 3-Dehydroquinate  (cytosol)

45. SHK3OR
   NAD+ + Shikimate <=> H+ + NADH + 3-Dehydroshikimate  (cytosol)

Subsystem: Phenylalanine metabolism